One subsystem of Streptococcus_thermophilus (ChildrenGutMicrobialGEMs), a genome-scale metabolic model of Streptococcus thermophilus: 3 reactions.

1. Homogentisate:oxygen 1,2-oxidoreductase (decyclizing), EC 1.13.11.5
   O2 + Homogentisate => H+ + 4-Maleylacetoacetate  (cytosol)
   Genes: unknown gene

2. 4-Maleylacetoacetate cis-trans-isomerase, EC 5.2.1.2
   4-Maleylacetoacetate => Fumarylacetoacetate  (cytosol)
   Genes: unknown gene

3. 4-Fumarylacetoacetate fumarylhydrola, EC 3.7.1.2
   H2O + Fumarylacetoacetate => H+ + Fumarate + Acetoacetate  (cytosol)
   Genes: unknown gene

Subsystem: Tyrosine metabolism